One subsystem of SRR9220556.asm1 (Gibbons-Lab/2021_microbiome_course_data), a genome-scale metabolic model of an organism or community that the file does not name: 165 reactions and 190 genes.
The model file names no subsystems; reactions are grouped by the subsystem or pathway that their identifiers have in BiGG, VMH, KEGG or MetaCyc, so a group may be only a fragment of its pathway.

1. P-aminobenzoyl-glutamate hydrolase
   4-aminobenzoyl-glutamate + H2O <-> 4-Aminobenzoate + L-Glutamate  (cytosol)
   Genes: k141_122_11 and k141_122_12

2. Dihydropteroate synthase, EC 2.5.1.15
   4-Aminobenzoate + 6-hydroxymethyl-dihydropterin pyrophosphate -> Dihydropteroate + Diphosphate  (cytosol)
   Genes: k141_106_203
   Rhea 19949, 19950; KEGG R03067; MetaNetX MNXR140085

3. Dihydrofolate synthase, EC 6.3.2.12, 6.3.2.17
   ATP + Dihydropteroate + L-Glutamate -> ADP + 7,8-Dihydrofolate + H+ + Phosphate  (cytosol)
   Genes: k141_86_63
   Rhea 23584, 23585; KEGG R02237; MetaNetX MNXR140043

4. Dihydrofolate reductase, EC 1.5.1.3
   7,8-Dihydrofolate + H+ + NADPH <-> NADP+ + 5,6,7,8-Tetrahydrofolate  (cytosol)
   Genes: k141_106_203 or k141_129_93 or k141_34_88 or k141_68_166 or k141_86_152
   Rhea 15009, 15010; KEGG R00939; MetaNetX MNXR97401

5. Gamma-glutamylcysteine synthetase, EC 6.3.2.2
   ATP + L-Cysteine + L-Glutamate -> ADP + Gamma-L-Glutamyl-L-cysteine + H+ + Phosphate  (cytosol)
   Genes: k141_68_33
   Rhea 13285, 13286; KEGG R00894; MetaNetX MNXR100074

6. Glutathione synthetase, EC 6.3.2.3
   ATP + Gamma-L-Glutamyl-L-cysteine + Glycine -> ADP + Reduced glutathione + H+ + Phosphate  (cytosol)
   Genes: k141_183_24
   Rhea 13557, 13558; KEGG R00497; MetaNetX MNXR100450

7. Formaldehyde glutathione ligase (spontaneous), EC 4.4.1.22
   Formaldehyde + Reduced glutathione <-> Hydroxymethylglutathione  (cytosol)
   Genes: none (spontaneous)
   Rhea 22488, 22489; KEGG R06982; MetaNetX MNXR99239

8. Formaldehyde dehydrogenase, EC 1.1.1.284
   Hydroxymethylglutathione + NAD+ <-> S-Formylglutathione + H+ + NADH  (cytosol)
   Genes: k141_5_12
   Rhea 19985, 19986; KEGG R06983; MetaNetX MNXR99237

9. S-Formylglutathione hydralase, EC 3.1.2.12
   S-Formylglutathione + H2O -> Formate + Reduced glutathione + H+  (cytosol)
   Genes: k141_139_105 or k141_5_13
   Rhea 14961, 14962; KEGG R00527; MetaNetX MNXR104357

10. Glutathione oxidoreductase, EC 1.8.1.7
   Oxidized glutathione + H+ + NADPH <-> 2 Reduced glutathione + NADP+  (cytosol)
   Genes: k141_141_61 or k141_155_50 or k141_27_30 or (k141_129_142 and k141_27_30)
   Rhea 11740, 11741; KEGG R00115; MetaNetX MNXR100098

11. Glutamyl-tRNA synthetase, EC 6.1.1.17, 6.1.1.24
   ATP + L-Glutamate + TRNA (Glu) -> AMP + L-Glutamyl-tRNA(Glu) + Diphosphate  (cytosol)
   Genes: k141_155_102 or k141_86_130
   KEGG R05578; MetaNetX MNXR100295

12. Glutamyl-tRNA reductase, EC 1.2.1.70
   L-Glutamyl-tRNA(Glu) + H+ + NADPH -> L-Glutamate 1-semialdehyde + NADP+ + TRNA (Glu)  (cytosol)
   Genes: k141_159_63
   KEGG R04109; MetaNetX MNXR100294

13. Glutamate-1-semialdehyde aminotransferase, EC 5.4.3.8
   L-Glutamate 1-semialdehyde <-> 5-Amino-4-oxopentanoate  (cytosol)
   Genes: k141_142_15
   Rhea 14265, 14266; KEGG R02272; MetaNetX MNXR99850

14. Porphobilinogen synthase, EC 4.2.1.24
   2 5-Amino-4-oxopentanoate -> 2 H2O + H+ + Porphobilinogen  (cytosol)
   Genes: k141_5_3
   Rhea 24064, 24065; KEGG R00036; MetaNetX MNXR103095

15. Hydroxymethylbilane synthase, EC 2.5.1.61, 4.3.1.8
   H2O + 4 Porphobilinogen -> Hydroxymethylbilane + 4 Ammonium  (cytosol)
   Genes: k141_97_37
   Rhea 13185, 13186; KEGG R00084; MetaNetX MNXR100658

16. Uroporphyrinogen-III synthase, EC 4.2.1.75
   Hydroxymethylbilane -> H2O + Uroporphyrinogen III  (cytosol)
   Genes: k141_49_31 or k141_97_36
   Rhea 18965, 18966; KEGG R03165; MetaNetX MNXR105139

17. Uroporphyrinogen methyltransferase, EC 2.1.1.107
   2 S-Adenosyl-L-methionine + Uroporphyrinogen III -> 2 S-Adenosyl-L-homocysteine + Dihydrosirohydrochlorin + H+  (cytosol)
   Genes: k141_49_31 or k141_97_35
   Rhea 32459, 32460; KEGG R03194; MetaNetX MNXR105137

18. Sirohydrochlorin dehydrogenase (NAD), EC 1.3.1.76
   Dihydrosirohydrochlorin + NAD+ -> H+ + NADH + Sirohydrochlorin  (cytosol)
   Genes: k141_49_31
   Rhea 15613, 15614; KEGG R03947; MetaNetX MNXR104373

19. Sirohydrochlorin ferrochelatase, EC 4.99.1.4
   Fe2+ + Sirohydrochlorin -> 3 H+ + Siroheme  (cytosol)
   Genes: k141_49_31
   Rhea 24360, 24361; KEGG R02864; MetaNetX MNXR104375

20. Uroporphyrinogen decarboxylase (uroporphyrinogen III), EC 4.1.1.37
   4 H+ + Uroporphyrinogen III -> 4 CO2 + Coproporphyrinogen III  (cytosol)
   Genes: k141_30_10
   Rhea 19865, 19866; KEGG R03197; MetaNetX MNXR105140

21. Coproporphyrinogen oxidase (O2 required), EC 1.3.3.3
   Coproporphyrinogen III + 2 H+ + O2 -> 2 CO2 + 2 H2O + Protoporphyrinogen IX  (cytosol)
   Genes: k141_183_16 or k141_86_162 or (k141_110_13 and k141_183_16)
   Rhea 18257, 18258; KEGG R03220; MetaNetX MNXR96880

22. Protoporphyrinogen oxidase (aerobic), EC 1.3.3.4
   1.5 O2 + Protoporphyrinogen IX -> 3 H2O + Protoporphyrin  (cytosol)
   Genes: k141_159_61 or k141_97_83
   MetaNetX MNXR103128

23. Ferrochelatase, EC 4.99.1.1
   Fe2+ + Protoporphyrin -> 2 H+ + Protoheme  (cytosol)
   Genes: k141_146_25 or k141_18_26 or k141_86_157
   Rhea 22584, 22585; KEGG R00310; MetaNetX MNXR99471

24. Heme O synthase, EC 2.5.1.-
   Farnesyl diphosphate + H2O + Protoheme -> Heme O C49H56FeN4O5 + Diphosphate  (cytosol)
   Genes: k141_146_71
   Rhea 28070, 28071; KEGG R07411; MetaNetX MNXR100596

25. Protoporphyrinogen oxidase (anaerobic), EC 1.3.3.4
   3 Fumarate + Protoporphyrinogen IX -> Protoporphyrin + 3 Succinate  (cytosol)
   Genes: k141_97_83
   MetaNetX MNXR103130

26. Oxygen Independent coproporphyrinogen-III oxidase, EC 1.3.98.3, 1.3.99.22
   2 S-Adenosyl-L-methionine + Coproporphyrinogen III -> 2 CO2 + 2 5'-Deoxyadenosine + 2 L-Methionine + Protoporphyrinogen IX  (cytosol)
   Genes: k141_110_13 or k141_183_16
   Rhea 15425, 15426; KEGG R06895; MetaNetX MNXR96881

27. 5'-deoxyadenosine nuclosidase
   5'-Deoxyadenosine + H2O -> 5'-deoxyribose + Adenine  (cytosol)
   Genes: k141_142_20
   Rhea 29859, 29860; MetaNetX MNXR95069

28. O-Phospho-4-hydroxy-L-threonine:2-oxoglutarate aminotransferase, EC 2.6.1.52
   L-Glutamate + 2-Oxo-3-hydroxy-4-phosphobutanoate <-> 2-Oxoglutarate + O-Phospho-4-hydroxy-L-threonine  (cytosol)
   Genes: k141_33_67
   Rhea 16573, 16574; KEGG R05085; MetaNetX MNXR102169

29. 2-oxoglutarate decarboxylase, EC 4.1.1.71
   2-Oxoglutarate + H+ + Thiamine diphosphate -> CO2 + Succinate semialdehyde-thiamin diphosphate anion  (cytosol)
   Genes: k141_86_15
   MetaNetX MNXR102244

30. 2-succinyl-6-hydroxy-2,4-cyclohexadiene 1-carboxylate synthase
   Isochorismate + Succinate semialdehyde-thiamin diphosphate anion -> 2-Succinyl-6-hydroxy-2,4-cyclohexadiene-1-carboxylate + Pyruvate + Thiamine diphosphate  (cytosol)
   Genes: k141_86_15
   MetaNetX MNXR134497

31. O-succinylbenzoate-CoA synthase, EC 4.2.1.113
   2-Succinyl-6-hydroxy-2,4-cyclohexadiene-1-carboxylate -> H2O + O-Succinylbenzoate  (cytosol)
   Genes: k141_86_12
   Rhea 10196, 10197; KEGG R04031; MetaNetX MNXR108605

32. O-succinylbenzoate-CoA ligase, EC 6.2.1.26
   ATP + CoA + O-Succinylbenzoate -> AMP + Diphosphate + O-Succinylbenzoyl-CoA  (cytosol)
   Genes: k141_34_99 or k141_86_11
   Rhea 17009, 17010; KEGG R04030; MetaNetX MNXR104612

33. 1,4-dihydroxy-2-napthoyl-CoA synthase
   H+ + O-Succinylbenzoyl-CoA -> 1,4-dihydroxy-2-napthoyl-CoA + H2O  (cytosol)
   Genes: k141_86_13
   MetaNetX MNXR97412

34. 1,4-dihydroxy-2-napthoyl-CoA thioesterase
   1,4-dihydroxy-2-napthoyl-CoA + H2O -> CoA + 1,4-Dihydroxy-2-naphthoate + H+  (cytosol)
   Genes: k141_129_173 or k141_42_42
   MetaNetX MNXR97413

35. 1,4-dihydroxy-2-naphthoate octaprenyltransferase
   1,4-Dihydroxy-2-naphthoate + All-trans-Octaprenyl diphosphate -> 2-Demethylmenaquinone 8 + CO2 + H+ + Diphosphate  (cytosol)
   Genes: k141_135_98
   MetaNetX MNXR97406

36. S-adenosylmethione:2-demethylmenaquinone methyltransferase
   2-Demethylmenaquinone 8 + S-Adenosyl-L-methionine -> S-Adenosyl-L-homocysteine + H+ + Menaquinone 8  (cytosol)
   Genes: k141_97_68
   MetaNetX MNXR95823

37. L-aspartate oxidase
   L-Aspartate + Menaquinone 8 -> H+ + Iminoaspartate + Menaquinol 8  (cytosol)
   Genes: k141_153_33
   Rhea 29191, 29192; MetaNetX MNXR96092

38. Quinolinate synthase, EC 2.5.1.72
   Dihydroxyacetone phosphate + Iminoaspartate -> 2 H2O + Phosphate + Quinolinate  (cytosol)
   Genes: k141_24_5
   Rhea 25888, 25889; KEGG R04292; MetaNetX MNXR103400

39. Nicotinate-nucleotide diphosphorylase (carboxylating), EC 2.4.2.19
   2 H+ + 5-Phospho-alpha-D-ribose 1-diphosphate + Quinolinate -> CO2 + Nicotinate D-ribonucleotide + Diphosphate  (cytosol)
   Genes: k141_34_32
   Rhea 12733, 12734; KEGG R03348; MetaNetX MNXR101980

40. 1,4-dihydroxy-2-naphthoate octaprenyltransferase, EC 2.5.1.74
   1,4-Dihydroxy-2-naphthoate + H+ + All-trans-Octaprenyl diphosphate -> 2-Demethylmenaquinol 8 + CO2 + Diphosphate  (cytosol)
   Genes: k141_110_82 or k141_68_82
   Rhea 30099, 30100; MetaNetX MNXR97408

41. S-adenosylmethione:2-demthylmenaquinole methyltransferase (menaquinone 8), EC 2.1.1.163
   2-Demethylmenaquinol 8 + S-Adenosyl-L-methionine -> S-Adenosyl-L-homocysteine + H+ + Menaquinol 8  (cytosol)
   Genes: k141_97_68
   Rhea 30063, 30064; MetaNetX MNXR95819

42. Naphthoate synthase, EC 4.1.3.36
   O-Succinylbenzoyl-CoA -> CoA + 1,4-Dihydroxy-2-naphthoate  (cytosol)
   Genes: k141_6_7 or k141_86_13
   Rhea 15525, 15526; KEGG R04150; MetaNetX MNXR102012

43. 1-deoxy-D-xylulose 5-phosphate synthase, EC 2.2.1.7
   Glyceraldehyde 3-phosphate + H+ + Pyruvate -> CO2 + 1-deoxy-D-xylulose 5-phosphate  (cytosol)
   Genes: k141_146_79
   Rhea 12605, 12606; KEGG R05636; MetaNetX MNXR97831

44. 1-deoxy-D-xylulose reductoisomerase, EC 1.1.1.267
   1-deoxy-D-xylulose 5-phosphate + H+ + NADPH -> 2-C-methyl-D-erythritol 4-phosphate + NADP+  (cytosol)
   Genes: k141_142_32
   Rhea 13717, 13718; KEGG R05688; MetaNetX MNXR97830

45. 2-C-methyl-D-erythritol 4-phosphate cytidylyltransferase, EC 2.7.7.60
   2-C-methyl-D-erythritol 4-phosphate + CTP + H+ -> 4-(cytidine 5'-diphospho)-2-C-methyl-D-erythritol + Diphosphate  (cytosol)
   Genes: k141_68_89 or k141_68_90
   Rhea 13429, 13430; KEGG R05633; MetaNetX MNXR96807

46. 4-(cytidine 5'-diphospho)-2-C-methyl-D-erythritol kinase, EC 2.7.1.148
   4-(cytidine 5'-diphospho)-2-C-methyl-D-erythritol + ATP -> 2-phospho-4-(cytidine 5'-diphospho)-2-C-methyl-D-erythritol + ADP + H+  (cytosol)
   Genes: k141_159_65
   Rhea 18437, 18438; KEGG R05634; MetaNetX MNXR96558

47. 2-C-methyl-D-erythritol 2,4-cyclodiphosphate synthase, EC 4.6.1.12
   2-phospho-4-(cytidine 5'-diphospho)-2-C-methyl-D-erythritol -> 2-C-methyl-D-erythritol 2,4-cyclodiphosphate + CMP  (cytosol)
   Genes: k141_68_89
   Rhea 23864, 23865; KEGG R05637; MetaNetX MNXR101424

48. 2C-methyl-D-erythritol 2,4 cyclodiphosphate dehydratase
   2-C-methyl-D-erythritol 2,4-cyclodiphosphate + NADH -> 1-hydroxy-2-methyl-2-(E)-butenyl 4-diphosphate + H2O + NAD+  (cytosol)
   Genes: k141_86_238
   MetaNetX MNXR101448

49. 1-hydroxy-2-methyl-2-(E)-butenyl 4-diphosphate reductase (dmpp), EC 1.17.1.2
   1-hydroxy-2-methyl-2-(E)-butenyl 4-diphosphate + H+ + NADH -> Dimethylallyl diphosphate + H2O + NAD+  (cytosol)
   Genes: k141_33_71 or k141_34_108
   MetaNetX MNXR97524

50. Dimethylallyltranstransferase, EC 2.5.1.1
   Dimethylallyl diphosphate + Isopentenyl diphosphate -> Geranyl diphosphate + Diphosphate  (cytosol)
   Genes: k141_106_213 or k141_146_78
   Rhea 22408, 22409; KEGG R01658; MetaNetX MNXR97512

51. Geranyltranstransferase, EC 2.5.1.10
   Geranyl diphosphate + Isopentenyl diphosphate -> Farnesyl diphosphate + Diphosphate  (cytosol)
   Genes: k141_106_213 or k141_142_33 or k141_146_78
   Rhea 19361, 19362; KEGG R02003; MetaNetX MNXR99634

52. Octaprenyl pyrophosphate synthase, EC 2.5.1.90
   Farnesyl diphosphate + 5 Isopentenyl diphosphate -> All-trans-Octaprenyl diphosphate + 5 Diphosphate  (cytosol)
   Genes: k141_106_213
   Rhea 27798, 27799; KEGG R09248; MetaNetX MNXR102153

53. Hydroxybenzoate octaprenyltransferase, EC 2.5.1.39
   4-Hydroxybenzoate + All-trans-Octaprenyl diphosphate -> 3-Octaprenyl-4-hydroxybenzoate + Diphosphate  (cytosol)
   Genes: k141_135_98
   Rhea 27782, 27783; KEGG R05615; MetaNetX MNXR100566

54. Octaprenyl-hydroxybenzoate decarboxylase, EC 4.1.1.98
   3-Octaprenyl-4-hydroxybenzoate + H+ -> 2-Octaprenylphenol + CO2  (cytosol)
   Genes: k141_68_82 or k141_86_59 or k141_97_76 or (k141_86_59 and k141_97_76)
   Rhea 27778, 27779; KEGG R04986; MetaNetX MNXR102201

55. 2-Octaprenylphenol hydroxylase
   2-Octaprenylphenol + 0.5 O2 -> 2-Octaprenyl-6-hydroxyphenol  (cytosol)
   Genes: k141_97_70
   MetaNetX MNXR102203

56. 2-Octaprenylphenol hydroxylase (NADPH)
   2-Octaprenylphenol + H+ + NADPH + O2 -> 2-Octaprenyl-6-hydroxyphenol + H2O + NADP+  (cytosol)
   Genes: k141_82_69

57. Undecaprenyl diphosphate synthase, EC 2.5.1.31
   Farnesyl diphosphate + 8 Isopentenyl diphosphate + H+ -> 8 Diphosphate + Undecaprenyl diphosphate  (cytosol)
   Genes: k141_142_33 or (k141_106_213 and k141_142_33)
   MetaNetX MNXR105043

58. Isopentenyl-diphosphate D-isomerase, EC 5.3.3.2
   Isopentenyl diphosphate <-> Dimethylallyl diphosphate  (cytosol)
   Genes: k141_141_66 or k141_82_53
   Rhea 23284, 23285; KEGG R01123; MetaNetX MNXR100796

59. 1-hydroxy-2-methyl-2-(E)-butenyl 4-diphosphate reductase (ipdp), EC 1.17.1.2
   1-hydroxy-2-methyl-2-(E)-butenyl 4-diphosphate + H+ + NADH -> H2O + Isopentenyl diphosphate + NAD+  (cytosol)
   Genes: k141_33_71 or k141_34_108
   MetaNetX MNXR100874

60. Pyridoxine 5'-phosphate synthase
   1-deoxy-D-xylulose 5-phosphate + NAD+ + O-Phospho-4-hydroxy-L-threonine -> CO2 + 2 H2O + H+ + NADH + Pyridoxine 5'-phosphate + Phosphate  (cytosol)
   Genes: k141_34_84 or (k141_153_23 and k141_34_84)
   MetaNetX MNXR102439

61. Pyridoxine 5'-phosphate oxidase, EC 1.4.3.5
   O2 + Pyridoxine 5'-phosphate -> Hydrogen peroxide + Pyridoxal 5'-phosphate  (cytosol)
   Genes: k141_129_126
   Rhea 15149, 15150; KEGG R00278; MetaNetX MNXR102438

62. D-alanine transaminase
   D-Alanine + Pyridoxal 5'-phosphate -> Pyridoxamine 5'-phosphate + Pyruvate  (cytosol)
   Genes: k141_153_10 or k141_33_33 or (k141_153_10 and k141_33_33)
   Rhea 28562, 28563; KEGG R01147; MetaNetX MNXR95697

63. Pyridoxamine 5'-phosphate oxidase, EC 1.4.3.5
   H2O + O2 + Pyridoxamine 5'-phosphate -> Hydrogen peroxide + Ammonium + Pyridoxal 5'-phosphate  (cytosol)
   Genes: k141_129_126
   Rhea 15817, 15818; KEGG R00277; MetaNetX MNXR103355

64. Alanine transaminase
   L-Alanine + Pyridoxal 5'-phosphate -> Pyridoxamine 5'-phosphate + Pyruvate  (cytosol)
   Genes: k141_153_10 or k141_33_33 or (k141_153_10 and k141_33_33)
   Rhea 30023, 30024; MetaNetX MNXR95699

65. Pyridoxal 5-phosphate phosphatase, EC 3.1.3.74
   H2O + Pyridoxal 5'-phosphate -> Phosphate + Pyridoxal  (cytosol)
   Genes: k141_146_53 or k141_155_97 or k141_91_120 or k141_97_59
   Rhea 20533, 20534; KEGG R00173; MetaNetX MNXR103368

66. Pyridoxal kinase, EC 2.7.1.35
   ATP + Pyridoxal -> ADP + H+ + Pyridoxal 5'-phosphate  (cytosol)
   Genes: k141_129_124 or k141_86_145
   Rhea 10224, 10225; KEGG R00174; MetaNetX MNXR103361

67. Pyridoxine 5-phosphate phosphatase, EC 3.1.3.74
   H2O + Pyridoxine 5'-phosphate -> Phosphate + Pyridoxine  (cytosol)
   Genes: k141_91_120
   Rhea 25112, 25113; KEGG R01911; MetaNetX MNXR102440

68. Pyridoxine kinase, EC 2.7.1.35
   ATP + Pyridoxine -> ADP + H+ + Pyridoxine 5'-phosphate  (cytosol)
   Genes: k141_129_124 or k141_86_145
   Rhea 25108, 25109; KEGG R01909; MetaNetX MNXR103362

69. Thiazole phosphate synthesis
   ATP + L-Cysteine + 1-deoxy-D-xylulose 5-phosphate + L-Tyrosine -> 4-Hydroxy-benzyl alcohol + 4-Methyl-5-(2-phosphoethyl)-thiazole + L-Alanine + AMP + CO2 + H2O + H+ + Diphosphate  (cytosol)
   Genes: k141_129_167 or k141_146_83 or k141_30_17 or k141_86_254 or k141_91_56 or (k141_129_167 and k141_30_15) or (k141_129_167 and k141_91_56) or (k141_146_76 and k141_30_15) or (k141_30_15 and k141_86_254) or (k141_86_254 and k141_91_56) or (k141_146_76 and k141_30_17 and k141_86_254) or (k141_146_75 and k141_146_76 and k141_30_15 and k141_30_17 and k141_30_18) or (k141_146_76 and k141_30_15 and k141_30_17 and k141_30_18 and k141_86_254) or (k141_146_76 and k141_30_15 and k141_30_16 and k141_30_17 and k141_30_18 and k141_86_254)
   MetaNetX MNXR104858

70. Thiamine-phosphate diphosphorylase, EC 2.5.1.3
   2-Methyl-4-amino-5-hydroxymethylpyrimidine diphosphate + 4-Methyl-5-(2-phosphoethyl)-thiazole + H+ -> Diphosphate + Thiamin monophosphate  (cytosol)
   Genes: k141_139_38 or k141_30_14
   Rhea 22328, 22329; KEGG R03223; MetaNetX MNXR104908

71. Thiamine-phosphate kinase, EC 2.7.4.16
   ATP + Thiamin monophosphate -> ADP + Thiamine diphosphate  (cytosol)
   Genes: k141_146_76 or k141_146_83
   Rhea 15913, 15914; KEGG R00617; MetaNetX MNXR104907

72. Thiamin pyrophosphatase, EC 3.6.1.-, 3.6.1.15
   H2O + Thiamine diphosphate -> H+ + Phosphate + Thiamin monophosphate  (cytosol)
   Genes: k141_183_17 or k141_186_84
   Rhea 27998, 27999; KEGG R00615; MetaNetX MNXR104756

73. 8-amino-7-oxononanoate synthase, EC 2.3.1.47
   L-Alanine + H+ + Pimeloyl-CoA <-> 8-Amino-7-oxononanoate + CO2 + CoA  (cytosol)
   Genes: k141_106_13 or k141_141_54 or k141_91_110
   Rhea 20712, 20713; KEGG R03210; MetaNetX MNXR95854

74. Adenosylmethionine-8-amino-7-oxononanoate transaminase, EC 2.6.1.62
   8-Amino-7-oxononanoate + S-Adenosyl-L-methionine <-> S-Adenosyl-4-methylthio-2-oxobutanoate + 7,8-Diaminononanoate  (cytosol)
   Genes: k141_91_112
   Rhea 16861, 16862; KEGG R03231; MetaNetX MNXR95806

75. Dethiobiotin synthase, EC 6.3.3.3
   ATP + CO2 + 7,8-Diaminononanoate -> ADP + Dethiobiotin + 3 H+ + Phosphate  (cytosol)
   Genes: k141_129_80 or k141_91_108
   Rhea 15805, 15806; KEGG R03182; MetaNetX MNXR97180

76. Biotin synthase (ala-L producing)
   L-Cysteine + Dethiobiotin <-> L-Alanine + Biotin + 2 H+  (cytosol)
   Genes: k141_91_111
   MetaNetX MNXR96341

77. Biotin synthase, EC 2.8.1.6
   Dethiobiotin + 2 Sulfur <-> Biotin + Hydrogen sulfide  (cytosol)
   Genes: k141_91_111
   MetaNetX MNXR138148

78. Biotin synthase, EC 2.8.1.6
   S-Adenosyl-L-methionine + Dethiobiotin + Sulfur -> Biotin + 5'-Deoxyadenosine + H+ + L-Methionine  (cytosol)
   Genes: k141_91_111
   MetaNetX MNXR138149

79. DTBTST
   2 S-Adenosyl-L-methionine + Dethiobiotin + Sulfur -> Biotin + 2 5'-Deoxyadenosine + 2 L-Methionine  (cytosol)
   Genes: k141_91_111

80. 2-succinyl-5-enolpyruvyl-6-hydroxy-3-cyclohexene-1-carboxylate synthase, EC 2.2.1.9
   2-Oxoglutarate + H+ + Isochorismate -> 2-succinyl-5-enolpyruvyl-6-hydroxy-3-cyclohexene-1-carboxylate + CO2  (cytosol)
   Genes: k141_86_15
   Rhea 25593, 25594; KEGG R08165; MetaNetX MNXR104329

81. 2-succinyl-6-hydroxy-2,4-cyclohexadiene 1-carboxylate synthase, EC 4.2.99.20
   2-succinyl-5-enolpyruvyl-6-hydroxy-3-cyclohexene-1-carboxylate -> 2-Succinyl-6-hydroxy-2,4-cyclohexadiene-1-carboxylate + Pyruvate  (cytosol)
   Genes: k141_86_14 or k141_86_15
   Rhea 25597, 25598; KEGG R08166; MetaNetX MNXR111742

82. 4-Hydroxy-L-threonine synthase, EC 4.2.3.1
   H2O + O-Phospho-4-hydroxy-L-threonine -> 4-Hydroxy-L-threonine + Phosphate  (cytosol)
   Genes: k141_34_132
   Rhea 30659, 30660; KEGG R05086; MetaNetX MNXR95024

83. 4-Hydroxy-L-threonine kinase, EC 2.7.1
   4-Hydroxy-L-threonine + ATP -> ADP + H+ + O-Phospho-4-hydroxy-L-threonine  (cytosol)
   Genes: k141_34_133
   Rhea 28787, 28788; MetaNetX MNXR95023

84. 4-amino-4-deoxychorismate synthase, EC 2.6.1.85
   Chorismate + L-Glutamine -> 4-amino-4-deoxychorismate + L-Glutamate  (cytosol)
   Genes: k141_178_89 or k141_49_23 or (k141_178_89 and k141_49_23)
   Rhea 11672, 11673; KEGG R01716; MetaNetX MNXR95440

85. 4-aminobenzoate synthase, EC 4.1.3.38
   4-amino-4-deoxychorismate -> 4-Aminobenzoate + H+ + Pyruvate  (cytosol)
   Genes: k141_135_99 or k141_178_89 or k141_186_46 or k141_186_47 or k141_49_23
   Rhea 16201, 16202; KEGG R05553; MetaNetX MNXR95436

86. Adenosyl cobinamide kinase, EC 2.7.1.156
   Adenosyl cobinamide + ATP -> Adenosyl cobinamide phosphate + ADP + H+  (cytosol)
   Genes: k141_186_56 or k141_29_84
   KEGG R05221; MetaNetX MNXR95465

87. 4-amino-2-methyl-5-phosphomethylpyrimidine synthetase
   5-amino-1-(5-phospho-D-ribosyl)imidazole + H2O + NAD+ -> 4-Amino-2-methyl-5-phosphomethylpyrimidine + 2 Formate + 3 H+ + NADH  (cytosol)
   Genes: k141_30_13
   MetaNetX MNXR142626

88. Phosphomethylpyrimidine kinase, EC 2.7.4.7
   4-Amino-2-methyl-5-phosphomethylpyrimidine + ATP -> 2-Methyl-4-amino-5-hydroxymethylpyrimidine diphosphate + ADP  (cytosol)
   Genes: k141_139_38
   MetaNetX MNXR143305

89. 2-Methyl-4-amino-5-hydroxymethylpyrimidine diphosphatase
   2-Methyl-4-amino-5-hydroxymethylpyrimidine diphosphate + H2O -> 4-Amino-2-methyl-5-phosphomethylpyrimidine + H+ + Phosphate  (cytosol)
   Genes: k141_146_53 or k141_186_84
   MetaNetX MNXR142616

90. Aspartate 1-decarboxylase, EC 4.1.1.11, 4.1.1.15
   L-Aspartate + H+ -> Beta-Alanine + CO2  (cytosol)
   Genes: k141_34_10 or k141_77_80
   Rhea 19497, 19498; KEGG R00489; MetaNetX MNXR96077

91. Pantothenate synthase, EC 6.3.2.1
   Beta-Alanine + ATP + (R)-Pantoate -> AMP + H+ + (R)-Pantothenate + Diphosphate  (cytosol)
   Genes: k141_34_7
   Rhea 10912, 10913; KEGG R02473; MetaNetX MNXR102345

92. Pantothenate kinase, EC 2.7.1.33
   ATP + (R)-Pantothenate -> D-4'-Phosphopantothenate + ADP + H+  (cytosol)
   Genes: k141_112_3
   Rhea 16373, 16374; KEGG R03018; MetaNetX MNXR103050

93. Phosphopantothenate-cysteine ligase, EC 6.3.2.5
   D-4'-Phosphopantothenate + CTP + L-Cysteine -> N-((R)-4-Phosphopantothenoyl)-L-cysteine + CMP + H+ + Diphosphate  (cytosol)
   Genes: k141_141_35
   Rhea 19397, 19398; KEGG R04231; MetaNetX MNXR103119

94. Phosphopantothenoylcysteine decarboxylase, EC 4.1.1.36
   N-((R)-4-Phosphopantothenoyl)-L-cysteine + H+ -> CO2 + Pantetheine 4'-phosphate  (cytosol)
   Genes: k141_141_35
   Rhea 16793, 16794; KEGG R03269; MetaNetX MNXR103098

95. Pantetheine-phosphate adenylyltransferase, EC 2.7.7.3
   ATP + H+ + Pantetheine 4'-phosphate -> Dephospho-CoA + Diphosphate  (cytosol)
   Genes: k141_141_40
   Rhea 19801, 19802; KEGG R03035; MetaNetX MNXR95892

96. Dephospho-CoA kinase, EC 2.7.1.24
   ATP + Dephospho-CoA -> ADP + CoA + H+  (cytosol)
   Genes: k141_34_37
   Rhea 18245, 18246; KEGG R00130; MetaNetX MNXR97762

97. L-aspartate oxidase
   L-Aspartate + Ubiquinone-8 -> H+ + Iminoaspartate + Ubiquinol-8  (cytosol)
   Genes: k141_153_33
   Rhea 28683, 28684; MetaNetX MNXR96091

98. L-aspartate oxidase, EC 1.5.99
   L-Aspartate + Fumarate -> H+ + Iminoaspartate + Succinate  (cytosol)
   Genes: k141_153_33
   Rhea 30043, 30044; MetaNetX MNXR96093

99. L-aspartate oxidase, EC 1.4.3.16
   L-Aspartate + O2 -> Hydrogen peroxide + H+ + Iminoaspartate  (cytosol)
   Genes: k141_153_33
   Rhea 25876, 25877; KEGG R00481; MetaNetX MNXR96094

100. 6-carboxyhexanoate-CoA ligase, EC 6.2.1.14
   ATP + CoA + Pimelate -> AMP + Pimeloyl-CoA + Diphosphate  (cytosol)
   Rhea 14781, 14782; KEGG R03209; MetaNetX MNXR96667

101. Chorismate pyruvate lyase, EC 4.1.3.40
   Chorismate -> 4-Hydroxybenzoate + Pyruvate  (cytosol)
   Genes: k141_135_99 or k141_186_46
   Rhea 16505, 16506; KEGG R01302; MetaNetX MNXR96711

102. Cob I yrinate a c diamide adenosyltransferase 1
   ATP + Cob-I-yrinate-a-c-diamide + H+ <-> Adenosyl-cobyrinate-a-c-diamide + Inorganic triphosphate  (cytosol)
   Genes: k141_159_3 or k141_29_100
   MetaNetX MNXR96816

103. Cob I yrinate a c diamide adenosyltransferase 2
   ATP + Cob-I-yrinate-a-c-diamide + H2O -> Adenosyl-cobyrinate-a-c-diamide + Phosphate + Diphosphate  (cytosol)
   Genes: k141_86_176
   MetaNetX MNXR96817

104. 3,4-Dihydroxy-2-butanone-4-phosphate synthase, EC 4.1.99.12
   D-Ribulose 5-phosphate -> 3,4-dihydroxy-2-butanone 4-phosphate + Formate  (cytosol)
   Genes: k141_106_80 or k141_122_65
   KEGG R07281; MetaNetX MNXR97178

105. Riboflavin synthase, EC 2.5.1.78, 2.5.1.9
   4-(1-D-Ribitylamino)-5-aminouracil + 3,4-dihydroxy-2-butanone 4-phosphate -> 6,7-Dimethyl-8-(1-D-ribityl)lumazine + 2 H2O + Phosphate  (cytosol)
   Genes: k141_129_151 or k141_146_85 or (k141_129_151 and k141_146_85)
   KEGG R04457; MetaNetX MNXR97501

106. Riboflavin synthase, EC 2.5.1.9
   2 6,7-Dimethyl-8-(1-D-ribityl)lumazine -> 4-(1-D-Ribitylamino)-5-aminouracil + Riboflavin C17H20N4O6  (cytosol)
   Genes: k141_129_151 or k141_146_85 or (k141_129_151 and k141_146_85)
   Rhea 20772, 20773; KEGG R00066; MetaNetX MNXR103430

107. Flavin reductase, EC 1.5.1.30, 1.5.1.41
   H+ + NADPH + Riboflavin C17H20N4O6 -> NADP+ + Reduced riboflavin  (cytosol)
   Genes: k141_97_77 or (k141_68_107 and k141_68_108)
   Rhea 19377, 19378; KEGG R05707; MetaNetX MNXR99601

108. Flavin reductase (NAD), EC 1.5.1.36, 1.5.1.41
   H+ + NADH + Riboflavin C17H20N4O6 -> NAD+ + Reduced riboflavin  (cytosol)
   Genes: k141_5_76 or k141_97_77
   Rhea 31455, 31456; KEGG R09750; MetaNetX MNXR99602

109. Riboflavin kinase, EC 2.7.1.26
   ATP + Riboflavin C17H20N4O6 -> ADP + FMN C17H19N4O9P + H+  (cytosol)
   Genes: k141_34_112
   Rhea 14357, 14358; KEGG R00549; MetaNetX MNXR103429

110. FMN adenylyltransferase, EC 2.7.7.2
   ATP + FMN C17H19N4O9P + H+ -> FAD + Diphosphate  (cytosol)
   Genes: k141_34_112
   Rhea 17237, 17238; KEGG R00161; MetaNetX MNXR95501

111. FMN reductase, EC 1.5.1.-, 1.5.1.36, 1.5.1.39, 1.5.1.41, 1.5.1.42
   FMN C17H19N4O9P + H+ + NADH -> Reduced FMN + NAD+  (cytosol)
   Genes: k141_110_76 or k141_18_91 or k141_5_76 or k141_97_77
   Rhea 21620, 21621; KEGG R05705; MetaNetX MNXR99607

112. FMN reductase, EC 1.5.1.-, 1.5.1.38, 1.5.1.39
   FMN C17H19N4O9P + H+ + NADPH -> Reduced FMN + NADP+  (cytosol)
   Genes: k141_18_91 or k141_97_77 or (k141_68_107 and k141_68_108)
   Rhea 21624, 21625; KEGG R05706; MetaNetX MNXR99597

113. 2,3-dihydroxybenzoylserine hydrolase
   2,3-dihydroxybenzoylserine + H2O -> 2,3-Dihydroxybenzoate + L-Serine  (cytosol)
   MetaNetX MNXR97370

114. 2,3-dihydro-2,3-dihydroxybenzoate dehydrogenase, EC 1.3.1.28
   2,3-Dihydro-2,3-dihydroxybenzoate + NAD+ <-> 2,3-Dihydroxybenzoate + H+ + NADH  (cytosol)
   Genes: k141_155_39 or k141_186_43
   Rhea 23824, 23825; KEGG R01505; MetaNetX MNXR97368

115. 2,3-dihydroxybenzoate adenylate synthase, EC 2.7.7.58
   2,3-Dihydroxybenzoate + ATP + H+ -> (2,3-Dihydroxybenzoyl)adenylate + Diphosphate  (cytosol)
   Genes: k141_155_37
   Rhea 20229, 20230; KEGG R01504; MetaNetX MNXR97369

116. Enterochelin synthase
   3 (2,3-Dihydroxybenzoyl)adenylate + 3 L-seryl-AMP -> 6 AMP + Enterochelin + 10 H+  (cytosol)
   Genes: k141_155_25
   Rhea 28566, 28567; MetaNetX MNXR97933

117. (L-seryl)adenylate synthase
   ATP + H+ + L-Serine <-> Diphosphate + L-seryl-AMP  (cytosol)
   Genes: k141_155_29
   Rhea 28570, 28571; MetaNetX MNXR104332

118. Dihydromonapterin reductase
   Dihydromonapterin + H+ + NADPH -> NADP+ + Tetrahydromonapterin  (cytosol)
   Genes: k141_129_93
   MetaNetX MNXR97405

119. 1-Deoxy-D-xylulose kinase, EC 2.7.1
   ATP + 1-deoxy-D-xylulose -> ADP + 1-deoxy-D-xylulose 5-phosphate + H+  (cytosol)
   Genes: k141_77_32
   Rhea 27990, 27991; MetaNetX MNXR97832

120. Erythrose 4-phosphate dehydrogenase, EC 1.2.1.72
   D-Erythrose 4-phosphate + H2O + NAD+ <-> 4-Phospho-D-erythronate + 2 H+ + NADH  (cytosol)
   Genes: k141_178_121 or k141_82_88
   Rhea 12056, 12057; KEGG R01825; MetaNetX MNXR97842

121. Erythronate 4-phosphate (4per) dehydrogenase, EC 1.1.1.290
   4-Phospho-D-erythronate + NAD+ <-> H+ + NADH + 2-Oxo-3-hydroxy-4-phosphobutanoate  (cytosol)
   Genes: k141_82_75 or k141_86_68
   Rhea 18829, 18830; KEGG R04210; MetaNetX MNXR102495

122. FAD reductase, EC 1.5.1.36, 1.5.1.37, 1.5.1.45
   FAD + H+ + NADH -> FADH2 + NAD+  (cytosol)
   Genes: k141_97_77
   Rhea 30147, 30148; KEGG R09748; MetaNetX MNXR99215

123. FAD reductase, EC 1.5.1.30, 1.5.1.45
   FAD + H+ + NADPH -> FADH2 + NADP+  (cytosol)
   Genes: k141_68_107 and k141_68_108
   Rhea 30151, 30152; KEGG R09520; MetaNetX MNXR99216

124. GDP diphosphokinase, EC 2.7.6.5
   ATP + GDP -> AMP + H+ + Guanosine 3',5'-bis(diphosphate)  (cytosol)
   Genes: k141_141_24 or k141_68_126
   Rhea 28098, 28099; MetaNetX MNXR100088

125. Guanosine-3',5'-bis(diphosphate) 3'-diphosphatase, EC 3.1.7.2
   H2O + Guanosine 3',5'-bis(diphosphate) -> GDP + Diphosphate  (cytosol)
   Genes: k141_141_24 or k141_68_125
   Rhea 14253, 14254; KEGG R00336; MetaNetX MNXR103109

126. Glutathione hydralase (periplasmic), EC 3.4.19.13
   Reduced glutathione + H2O -> Cys Gly + L-Glutamate  (periplasm)
   Genes: k141_49_109
   Rhea 28807, 28808; KEGG R00494; MetaNetX MNXR100136

127. GTP cyclohydrolase I, EC 3.5.4.16
   GTP + H2O -> 2-Amino-4-hydroxy-6-(erythro-1,2,3-trihydroxypropyl)dihydropteridine triphosphate + Formate + H+  (cytosol)
   Genes: k141_139_104 or k141_142_3
   Rhea 17473, 17474; KEGG R00424; MetaNetX MNXR100453

128. Dihydroneopterin triphosphate pyrophosphatase, EC 3.6.1.67
   2-Amino-4-hydroxy-6-(erythro-1,2,3-trihydroxypropyl)dihydropteridine triphosphate + H2O -> Dihydroneopterin monophosphate + H+ + Diphosphate  (cytosol)
   Genes: k141_146_17 or k141_178_140 or k141_178_32 or k141_34_40 or k141_68_169 or k141_97_55
   Rhea 25302, 25303; KEGG R04638; MetaNetX MNXR97680

129. Dihydroneopterin monophosphate dephosphorylase, EC 3.6.1.-
   Dihydroneopterin monophosphate + H2O -> Dihydroneopterin + Phosphate  (cytosol)
   Genes: k141_146_17 or k141_156_10 or k141_178_32 or k141_68_169 or k141_97_55
   Rhea 25306, 25307; KEGG R04621; MetaNetX MNXR126238

130. Dihydroneopterin aldolase reversible, EC 4.1.2.25
   Dihydroneopterin <-> 6-hydroxymethyl dihydropterin + Glycolaldehyde  (cytosol)
   Genes: k141_106_91 or k141_12_16
   Rhea 10540, 10541; KEGG R03504; MetaNetX MNXR125603

131. 6-hydroxymethyl-dihydropterin pyrophosphokinase, EC 2.7.6.3
   6-hydroxymethyl dihydropterin + ATP -> 6-hydroxymethyl-dihydropterin pyrophosphate + AMP + H+  (cytosol)
   Genes: k141_106_203 or k141_142_3
   Rhea 11412, 11413; KEGG R03503; MetaNetX MNXR100694

132. GTP cyclohydrolase II (25drapp), EC 3.5.4.25
   GTP + 3 H2O -> 2,5-Diamino-6-(ribosylamino)-4-(3H)-pyrimidinone 5'-phosphate + Formate + 2 H+ + Diphosphate  (cytosol)
   Genes: k141_106_80 or k141_122_65
   Rhea 23704, 23705; KEGG R00425; MetaNetX MNXR100455

133. Diaminohydroxyphosphoribosylaminopryrimidine deaminase (25drapp), EC 3.5.4.26
   2,5-Diamino-6-(ribosylamino)-4-(3H)-pyrimidinone 5'-phosphate + H2O + H+ -> 5-Amino-6-(5'-phosphoribosylamino)uracil + Ammonium  (cytosol)
   Genes: k141_146_86
   Rhea 21868, 21869; KEGG R03459; MetaNetX MNXR97435

134. 5-amino-6-(5-phosphoribosylamino)uracil reductase, EC 1.1.1.193
   5-Amino-6-(5'-phosphoribosylamino)uracil + H+ + NADPH -> 5-Amino-6-(5'-phosphoribitylamino)uracil + NADP+  (cytosol)
   Genes: k141_146_86
   Rhea 17845, 17846; KEGG R03458; MetaNetX MNXR95898

135. Pyrimidine phosphatase, EC 3.1.3.-, 3.1.3.104
   5-Amino-6-(5'-phosphoribitylamino)uracil + H2O -> 4-(1-D-Ribitylamino)-5-aminouracil + Phosphate  (cytosol)
   Genes: k141_135_130 or k141_146_85 or k141_91_36 or k141_97_44
   Rhea 25197, 25198; KEGG R07280; MetaNetX MNXR96145

136. GTP diphosphokinase, EC 2.7.6.5
   ATP + GTP -> AMP + Guanosine 3'-diphosphate 5'-triphosphate + H+  (cytosol)
   Genes: k141_141_24 or k141_68_126
   Rhea 22088, 22089; KEGG R00429; MetaNetX MNXR100457

137. Guanosine 3'-diphosphate 5'-triphosphate 3'-diphosphatase, EC 3.1.7.2
   Guanosine 3'-diphosphate 5'-triphosphate + H2O -> GTP + Diphosphate  (cytosol)
   Genes: k141_141_24 or k141_68_125
   Rhea 33055, 33056; MetaNetX MNXR100094

138. Guanosine-5'-triphosphate,3'-diphosphate diphosphatase, EC 3.6.1.11, 3.6.1.40
   Guanosine 3'-diphosphate 5'-triphosphate + H2O -> H+ + Phosphate + Guanosine 3',5'-bis(diphosphate)  (cytosol)
   Genes: k141_86_221 or k141_97_14
   Rhea 13073, 13074; KEGG R03409; MetaNetX MNXR100099

139. Hydroxyethylthiazole kinase, EC 2.7.1.50
   4-Methyl-5-(2-hydroxyethyl)-thiazole + ATP -> 4-Methyl-5-(2-phosphoethyl)-thiazole + ADP + H+  (cytosol)
   Genes: k141_139_39 or k141_146_75
   Rhea 24212, 24213; KEGG R04448; MetaNetX MNXR100611

140. Hydroxymethylpyrimidine kinase (ATP), EC 2.7.1.49
   4-Amino-5-hydroxymethyl-2-methylpyrimidine + ATP -> 4-Amino-2-methyl-5-phosphomethylpyrimidine + ADP + H+  (cytosol)
   Genes: k141_129_124 or k141_139_38 or k141_86_140 or k141_86_145
   MetaNetX MNXR143164

141. Isochorismate synthase, EC 5.4.4.2
   Chorismate <-> Isochorismate  (cytosol)
   Genes: k141_155_36 or k141_86_16
   Rhea 18985, 18986; KEGG R01717; MetaNetX MNXR100784

142. Isochorismatase, EC 3.3.2.1
   H2O + Isochorismate -> 2,3-Dihydro-2,3-dihydroxybenzoate + Pyruvate  (cytosol)
   Genes: k141_155_38
   Rhea 11112, 11113; KEGG R03037; MetaNetX MNXR100785

143. Lipoate-ATP adenylate transferase, EC 2.7.7.63, 6.3.1.20
   ATP + Lipoate + H+ -> Lipoyl-AMP + Diphosphate  (cytosol)
   Genes: k141_34_156
   Rhea 12913, 12914; KEGG R07770; MetaNetX MNXR101081

144. Lipoyl-adenylate protein ligase
   Lipoyl-AMP -> AMP + Lipoate (protein bound)  (cytosol)
   Genes: k141_34_156
   MetaNetX MNXR101080

145. L threonine kinase, EC 2.7.1.177
   ATP + L-Threonine -> ADP + H+ + L-Threonine O-3-phosphate  (cytosol)
   Genes: k141_119_22 or k141_34_154
   Rhea 33707, 33708; KEGG R06531; MetaNetX MNXR101251

146. L threonine phosphate decarboxylase, EC 4.1.1.81
   H+ + L-Threonine O-3-phosphate -> D-1-Aminopropan-2-ol O-phosphate + CO2  (cytosol)
   Genes: k141_29_121
   Rhea 11492, 11493; KEGG R06530; MetaNetX MNXR104843

147. 3-methyl-2-oxobutanoate hydroxymethyltransferase, EC 2.1.2.11
   3-Methyl-2-oxobutanoate + H2O + 5,10-Methylenetetrahydrofolate -> 2-Dehydropantoate + 5,6,7,8-Tetrahydrofolate  (cytosol)
   Genes: k141_34_6
   Rhea 11824, 11825; KEGG R01226; MetaNetX MNXR101702

148. 2-dehydropantoate 2-reductase, EC 1.1.1.169
   2-Dehydropantoate + H+ + NADPH -> NADP+ + (R)-Pantoate  (cytosol)
   Genes: k141_146_74 or k141_97_10
   Rhea 16233, 16234; KEGG R02472; MetaNetX MNXR97779

149. NAD diphosphatase, EC 3.6.1.22, 3.6.1.9
   H2O + NAD+ -> AMP + 2 H+ + NMN  (cytosol)
   Genes: k141_30_11 or k141_86_138
   Rhea 11800, 11801; KEGG R00103; MetaNetX MNXR101861

150. Nicotinamide-nucleotide adenylyltransferase, EC 2.7.7.1, 2.7.7.18
   ATP + H+ + NMN -> NAD+ + Diphosphate  (cytosol)
   Genes: k141_155_80 or k141_34_152
   Rhea 21360, 21361; KEGG R00137; MetaNetX MNXR95841

151. Nicotinamide-nucleotide amidase, EC 3.5.1.42
   H2O + NMN -> Ammonium + Nicotinate D-ribonucleotide  (cytosol)
   Genes: k141_68_41
   Rhea 12400, 12401; KEGG R02322; MetaNetX MNXR101969

152. NMN nucleosidase, EC 3.2.2.14
   H2O + NMN -> H+ + Nicotinamide + Alpha-D-Ribose 5-phosphate  (cytosol)
   Genes: k141_155_85
   MetaNetX MNXR101971

153. Nicotinamidase, EC 3.5.1.19
   H2O + Nicotinamide -> Nicotinate + Ammonium  (cytosol)
   Genes: k141_178_132 or k141_18_34
   Rhea 14545, 14546; KEGG R01268; MetaNetX MNXR101977

154. Nicotinic acid mononucleotide pyrophosphorylase, EC 6.3.4.21
   ATP + H2O + Nicotinate + 5-Phospho-alpha-D-ribose 1-diphosphate -> ADP + Nicotinate D-ribonucleotide + Phosphate + Diphosphate  (cytosol)
   Genes: k141_33_91
   Rhea 36163, 36164; KEGG R01724; MetaNetX MNXR101909

155. NAD kinase, EC 2.7.1.23
   ATP + NAD+ -> ADP + H+ + NADP+  (cytosol)
   Genes: k141_11_21
   Rhea 18629, 18630; KEGG R00104; MetaNetX MNXR101882

156. NAD nucleosidase, EC 3.2.2.5, 3.2.2.6, 3.5.1.-
   H2O + NAD+ -> ADPribose + H+ + Nicotinamide  (cytosol)
   Rhea 16301, 16302; KEGG R00102; MetaNetX MNXR101888

157. NAD synthase (nh3), EC 6.3.1.5, 6.3.5.1
   ATP + Deamino-NAD+ + Ammonium -> AMP + H+ + NAD+ + Diphosphate  (cytosol)
   Genes: k141_178_159
   Rhea 21188, 21189; KEGG R00189; MetaNetX MNXR101897

158. Nmn hydrolysis, EC 3.1.3.-, 3.1.3.5
   H2O + NMN -> Phosphate + N Ribosylnicotinamide  (extracellular space)
   Genes: k141_68_109
   Rhea 30815, 30816; KEGG R02323; MetaNetX MNXR101970

159. Pyridoxamine kinase, EC 2.7.1.35
   ATP + Pyridoxamine -> ADP + H+ + Pyridoxamine 5'-phosphate  (cytosol)
   Genes: k141_129_124 or k141_86_145
   Rhea 25104, 25105; KEGG R02493; MetaNetX MNXR103357

160. Ribosylnicotinamide kinase, EC 2.7.1.22
   ATP + N Ribosylnicotinamide -> ADP + H+ + NMN  (cytosol)
   Genes: k141_34_152
   Rhea 14017, 14018; KEGG R02324; MetaNetX MNXR104069

161. Thiamine kinase, EC 2.7.1.89
   ATP + Thiamin -> ADP + H+ + Thiamin monophosphate  (cytosol)
   Genes: k141_186_56
   MetaNetX MNXR138875

162. Tyrosine lyase, EC 4.1.99.19
   S-Adenosyl-L-methionine + NADPH + L-Tyrosine -> P-Cresol + 5'-Deoxyadenosine + Dehydroglycine + H+ + L-Methionine + NADP+  (cytosol)
   Genes: k141_30_17
   Rhea 26361, 26362; MetaNetX MNXR104993

163. Fe(III) reduction
   FADH2 + 2 Iron (Fe3+) -> FAD + 2 Fe2+ + 2 H+  (cytosol)
   Genes: k141_97_77
   Rhea 30155, 30156; MetaNetX MNXR99524

164. Iron-sulfur cluster repair
   [3Fe-4S] damaged iron-sulfur cluster + Fe2+ -> [4Fe-4S] iron-sulfur cluster  (cytosol)
   Genes: k141_81_73
   MetaNetX MNXR99587

165. Iron-sulfur cluster damage (peroxide, spontaneous)
   2 [4Fe-4S] iron-sulfur cluster + Hydrogen peroxide + 2 H+ -> 2 [3Fe-4S] damaged iron-sulfur cluster + 2 Iron (Fe3+) + 2 H2O  (cytosol)
   Genes: none (spontaneous)
   MetaNetX MNXR99585

Genes: k141_146_53, k141_186_84, k141_122_11, k141_122_12, k141_34_133, k141_34_132, k141_142_20, k141_135_99, k141_178_89, k141_186_46, k141_186_47, k141_49_23, k141_186_56, k141_29_84, k141_153_10, k141_33_33, k141_91_112, k141_97_68, k141_30_13, k141_106_13, k141_141_54, k141_91_110, k141_146_86, k141_34_10, k141_77_80, k141_153_33, k141_91_111, k141_159_65, k141_159_3, k141_29_100, k141_86_176, k141_183_16, k141_86_162, k141_110_13, k141_106_80, k141_122_65, k141_129_80, k141_91_108, k141_155_39, k141_186_43, k141_155_37, k141_106_203, k141_129_93, k141_34_88, k141_68_166, k141_86_152, k141_86_63, k141_135_98, k141_110_82, k141_68_82, k141_86_13, k141_129_173, k141_42_42, k141_106_91, k141_12_16, k141_106_213, k141_146_78, k141_33_71, k141_34_108, k141_146_17, k141_156_10, k141_178_32, k141_68_169, k141_97_55, k141_178_140, k141_34_40, k141_34_37, k141_146_74, k141_97_10, k141_142_32, k141_146_79, k141_77_32, k141_178_121, k141_82_88, k141_155_25, k141_97_77, k141_68_107, k141_68_108, k141_5_12, k141_146_25, k141_18_26, k141_86_157, k141_81_73, k141_5_76, k141_34_112, k141_110_76, k141_18_91, k141_142_15, k141_141_24, k141_68_126, k141_68_125, k141_68_33, k141_159_63, k141_155_102, k141_86_130, k141_142_33, k141_141_61, k141_155_50, k141_27_30, k141_129_142, k141_49_109, k141_183_24, k141_139_104, k141_142_3, k141_86_221, k141_97_14, k141_146_71, k141_139_39, k141_146_75, k141_97_37, k141_129_124, k141_139_38, k141_86_140, k141_86_145, k141_155_36, k141_86_16, k141_155_38, k141_141_66, k141_82_53, k141_34_156, k141_119_22, k141_34_154, k141_86_238, k141_68_89, k141_68_90, k141_34_6, k141_30_11, k141_86_138, k141_11_21, k141_178_159, k141_33_91, k141_155_80, k141_34_152, k141_68_41, k141_155_85, k141_68_109, k141_178_132, k141_18_34, k141_34_32, k141_6_7, k141_33_67, k141_86_59, k141_97_76, k141_97_70, k141_82_69, k141_86_15, k141_34_7, k141_129_126, k141_34_84, k141_153_23, k141_91_120, k141_82_75, k141_86_68, k141_135_130, k141_146_85, k141_91_36, k141_97_44, k141_112_3, k141_5_3, k141_141_35, k141_159_61, k141_97_83, k141_141_40, k141_155_97, k141_97_59, k141_24_5, k141_129_151, k141_155_29, k141_139_105, k141_5_13, k141_86_14, k141_49_31, k141_34_99, k141_86_11, k141_86_12, k141_183_17, k141_29_121, k141_129_167, k141_146_83, k141_30_17, k141_86_254, k141_91_56, k141_30_15, k141_146_76, k141_30_18, k141_30_16, k141_30_14, k141_97_35, k141_97_36, k141_30_10

Subsystem: Cofactor and Prosthetic Group Biosynthesis